# Cardiolipin Biosynthesis CL(13:0/14:0/16:0/18:2(9Z,11Z)) (SMP0666235)

Organism: Rattus norvegicus
Category: Metabolite Pathway / Metabolic
Propagated by homology from SMP0225546

## Summary
Cardiolipin (CL) is an important component of the inner mitochondrial membrane where it constitutes about 20% of the total lipid composition. It is essential for the optimal function of numerous enzymes that are involved in mitochondrial energy metabolism (Wikipedia). Cardiolipin biosynthesis occurs mainly in the mitochondria, but there also exists an alternative synthesis route for CDP-diacylglycerol that takes place in the endoplasmic reticulum. This second route may supplement this pathway. All membrane-localized enzymes are coloured dark green in the image. First, dihydroxyacetone phosphate (or glycerone phosphate) from glycolysis is used by the cytosolic enzyme glycerol-3-phosphate dehydrogenase [NAD(+)] to synthesize sn-glycerol 3-phosphate. Second, the mitochondrial outer membrane enzyme glycerol-3-phosphate acyltransferase esterifies an acyl-group to the sn-1 position of sn-glycerol 3-phosphate to form 1-acyl-sn-glycerol 3-phosphate (lysophosphatidic acid or LPA). Third, the enzyme 1-acyl-sn-glycerol-3-phosphate acyltransferase converts LPA into phosphatidic acid (PA or 1,2-diacyl-sn-glycerol 3-phosphate) by esterifying an acyl-group to the sn-2 position of the glycerol backbone. PA is then transferred to the inner mitochondrial membrane to continue cardiolipin synthesis. Fourth, magnesium-dependent phosphatidate cytidylyltransferase catalyzes the conversion of PA into CDP-diacylglycerol. Fifth, CDP-diacylglycerol--glycerol-3-phosphate 3-phosphatidyltransferase synthesizes phosphatidylglycerophosphate (PGP). Sixth, phosphatidylglycerophosphatase and protein-tyrosine phosphatase dephosphorylates PGP to form phosphatidylglycerol (PG). Last, cardiolipin synthase catalyzes the synthesis of cardiolipin by transferring a phosphatidyl group from a second CDP-diacylglycerol to PG. It requires a divalent metal cation cofactor.

## References
PMID 15057822, PMID 22673903, PMID 15489334, PMID 15632090